Transport in Intestinibacter bartlettii DSM 16795
Subsystem of EMBL GEMs Intestinibacter bartlettii DSM 16795, a genome-scale metabolic model of Intestinibacter bartlettii DSM 16795. It holds 85 reactions and 82 genes.
The model file names no subsystems; reactions are grouped by the subsystem or pathway that their identifiers have in BiGG, VMH, KEGG or MetaCyc, so a group may be only a fragment of its pathway.

1. 2  hydroxymethyl phenol transport inout via proton symport
   H+ [extracellular space] + 2 Hydroxymethyl phenol [extracellular space] <=> H+ [cytosol] + 2 Hydroxymethyl phenol [cytosol]

2. 2 Phosphoglycolate transport inout via proton symport
   H+ [extracellular space] + 2-Phosphoglycolate [extracellular space] <=> 2-Phosphoglycolate [cytosol] + H+ [cytosol]

3. 4 aminobenzoate extracellular to cytosol
   4-Aminobenzoate [extracellular space] <=> 4-Aminobenzoate [cytosol]

4. Adenosine transport in via proton symport
   Adenosine [extracellular space] + H+ [extracellular space] => Adenosine [cytosol] + H+ [cytosol]
   Genes: NQ514_RS09065 [WP_007286758_1]

5. L-arabinose transport via ABC system, EC 3.6.3.17
   ATP [cytosol] + H2O [cytosol] + L-Arabinose [extracellular space] => ADP [cytosol] + L-Arabinose [cytosol] + H+ [cytosol] + Phosphate [cytosol]

6. L-arabinose transport via proton symport
   L-Arabinose [extracellular space] + H+ [extracellular space] <=> L-Arabinose [cytosol] + H+ [cytosol]
   Genes: NQ514_RS03530 [WP_007285515_1]

7. Arbutin transport via PEPPyr PTS
   Phosphoenolpyruvate [cytosol] + Arbutin [extracellular space] => Arbutin 6-phosphate [cytosol] + Pyruvate [cytosol]

8. L aspartate reversible transport via proton symport
   L-Aspartate [extracellular space] + H+ [extracellular space] <=> L-Aspartate [cytosol] + H+ [cytosol]
   Genes: NQ514_RS04675 [WP_007286071_1]

9. Calcium efflux  via ABC system, EC 3.6.3, 3.6.3.8
   ATP [cytosol] + Calcium [cytosol] + H2O [cytosol] => ADP [cytosol] + H+ [cytosol] + Phosphate [cytosol] + Calcium [extracellular space]
   Genes: NQ514_RS04395 [WP_007286128_1]

10. Cadmium transport out via ABC system, EC 3.6.3.46
   ATP [cytosol] + Cadmium [cytosol] + H2O [cytosol] => ADP [cytosol] + H+ [cytosol] + Phosphate [cytosol] + Cadmium [extracellular space]
   Genes: NQ514_RS02960 [WP_007285699_1] or NQ514_RS02885 [WP_007285713_1] or NQ514_RS04350 [WP_007286137_1]

11. Cadminum transport out via antiport
   Cadmium [cytosol] + H+ [extracellular space] + Potassium [extracellular space] => H+ [cytosol] + Potassium [cytosol] + Cadmium [extracellular space]
   Genes: NQ514_RS09045 [WP_007286762_1]

12. Oligo-cellulose (6) transport via ABC system
   ATP [cytosol] + H2O [cytosol] + Cellulose (n=6 repeating units) [extracellular space] => ADP [cytosol] + H+ [cytosol] + Phosphate [cytosol] + Cellulose (n=6 repeating units) [cytosol]

13. Choline transport via ABC system
   ATP [cytosol] + H2O [cytosol] + Choline [extracellular space] => ADP [cytosol] + Choline [cytosol] + H+ [cytosol] + Phosphate [cytosol]
   Genes: NQ514_RS09560 [WP_007286656_1] and NQ514_RS09570 [WP_039905961_1]

14. COAt
   CoA [extracellular space] <=> CoA [cytosol]

15. Copper export via ATPase, EC 3.6.3.4
   ATP [cytosol] + Cu2+ [cytosol] + H2O [cytosol] => ADP [cytosol] + H+ [cytosol] + Phosphate [cytosol] + Cu2+ [extracellular space]
   Genes: NQ514_RS07525 [WP_007287096_1]

16. Cytidine transport in via proton symport
   Cytidine [extracellular space] + H+ [extracellular space] => Cytidine [cytosol] + H+ [cytosol]
   Genes: NQ514_RS09065 [WP_007286758_1]

17. D-alanine transport via proton symport
   D-Alanine [extracellular space] + H+ [extracellular space] <=> D-Alanine [cytosol] + H+ [cytosol]
   Genes: NQ514_RS11505 [WP_007287478_1] or NQ514_RS04850 [WP_039905535_1]

18. Dodecanoate transport via proton symport
   Dodecanoate (n-C12:0) [periplasm] + H+ [periplasm] => Dodecanoate (n-C12:0) [cytosol] + H+ [cytosol]

19. Ethanol transport out via proton antiport
   Ethanol [cytosol] + H+ [extracellular space] => H+ [cytosol] + Ethanol [extracellular space]

20. Iron (II) transport via ABC system
   ATP [cytosol] + H2O [cytosol] + Fe2+ [extracellular space] => ADP [cytosol] + Fe2+ [cytosol] + H+ [cytosol] + Phosphate [cytosol]
   Genes: feoB [WP_007287918_1] or obgE [WP_022072585_1] or (feoB [WP_007285487_1] and NQ514_RS03400 [WP_034726049_1]) or (feoB [WP_007287918_1] and NQ514_RS10910 [WP_007287919_1])

21. Iron (III) transport via ABC system, EC 3.6.3.30
   ATP [cytosol] + H2O [cytosol] + Fe3+ [extracellular space] => ADP [cytosol] + Fe3+ [cytosol] + H+ [cytosol] + Phosphate [cytosol]
   Genes: (NQ514_RS07450 [WP_007287113_1] and NQ514_RS07430 [WP_007287117_1] and NQ514_RS07425 [WP_039906125_1]) or (NQ514_RS07450 [WP_007287113_1] and NQ514_RS10555 [WP_007287844_1] and NQ514_RS07425 [WP_039906125_1]) or (NQ514_RS07450 [WP_007287113_1] and abc-f [WP_039905389_1] and NQ514_RS07425 [WP_039906125_1])

22. Formate transport in via proton symport
   Formate [extracellular space] + H+ [extracellular space] => Formate [cytosol] + H+ [cytosol]
   Genes: NQ514_RS03165 [WP_007285441_1]

23. D-fructose transport via PEP:Pyr PTS
   Phosphoenolpyruvate [cytosol] + D-Fructose [extracellular space] => D-Fructose 1-phosphate [cytosol] + Pyruvate [cytosol]
   Genes: NQ514_RS11530 [WP_007287473_1] or NQ514_RS09970 [WP_007287720_1] or (NQ514_RS11630 [WP_007287452_1] and ptsP [WP_007287453_1] and NQ514_RS09970 [WP_007287720_1])

24. Fumarate reversible transport via symport
   Fumarate [extracellular space] + H+ [extracellular space] <=> Fumarate [cytosol] + H+ [cytosol]
   Genes: NQ514_RS07780 [WP_007287044_1]

25. Glucose 1 phosphate transport via phosphate antiport
   2 Phosphate [cytosol] + D-Glucose 1-phosphate [extracellular space] => D-Glucose 1-phosphate [cytosol] + 2 Phosphate [extracellular space]

26. D-galacturonate transport via proton symport, reversible
   D-Galacturonate [extracellular space] + H+ [extracellular space] <=> D-Galacturonate [cytosol] + H+ [cytosol]

27. D-gluconate transport via proton symport, reversible
   D-Gluconate [extracellular space] + H+ [extracellular space] <=> D-Gluconate [cytosol] + H+ [cytosol]

28. D-glucose transport via PEP:Pyr PTS
   Phosphoenolpyruvate [cytosol] + D-Glucose [extracellular space] => D-Glucose 6-phosphate [cytosol] + Pyruvate [cytosol]
   Genes: NQ514_RS05120 [WP_007285979_1] and NQ514_RS11630 [WP_007287452_1] and ptsP [WP_007287453_1]

29. D-glucuronate transport via proton symport, reversible
   D-Glucuronate [extracellular space] + H+ [extracellular space] <=> D-Glucuronate [cytosol] + H+ [cytosol]

30. L-glutamine transport via ABC system, EC 3.6.3.21
   ATP [cytosol] + H2O [cytosol] + L-Glutamine [extracellular space] => ADP [cytosol] + L-Glutamine [cytosol] + H+ [cytosol] + Phosphate [cytosol]
   Genes: NQ514_RS00675 [WP_007285365_1] and WP_007287010.1 and WP_007287011.1

31. L-glutamate transport via ABC system, EC 3.6.3.21
   ATP [cytosol] + H2O [cytosol] + L-Glutamate [extracellular space] => ADP [cytosol] + L-Glutamate [cytosol] + H+ [cytosol] + Phosphate [cytosol]
   Genes: NQ514_RS12995 [WP_007286344_1] and NQ514_RS13000 [WP_007286345_1]

32. L glutamate transport via proton symport  reversible
   L-Glutamate [extracellular space] + H+ [extracellular space] <=> L-Glutamate [cytosol] + H+ [cytosol]
   Genes: NQ514_RS04675 [WP_007286071_1] or NQ514_RS06110 [WP_007286526_1] or NQ514_RS07780 [WP_007287044_1] or NQ514_RS07300 [WP_007287143_1]

33. Na+/glutamate symport
   L-Glutamate [extracellular space] + Sodium [extracellular space] => L-Glutamate [cytosol] + Sodium [cytosol]
   Genes: NQ514_RS06110 [WP_007286526_1] or NQ514_RS07780 [WP_007287044_1] or NQ514_RS04320 [WP_039905632_1]

34. Glycine betaine transport via ABC system
   ATP [cytosol] + H2O [cytosol] + Glycine betaine [extracellular space] => ADP [cytosol] + Glycine betaine [cytosol] + H+ [cytosol] + Phosphate [cytosol]
   Genes: NQ514_RS09560 [WP_007286656_1] and NQ514_RS09570 [WP_039905961_1]

35. Glycine betaine transport via proton symport, reversible
   Glycine betaine [extracellular space] + H+ [extracellular space] <=> Glycine betaine [cytosol] + H+ [cytosol]
   Genes: NQ514_RS13465 [WP_007286439_1]

36. Glycogen transport in
   Glycogen [extracellular space] => Glycogen [cytosol]

37. Glycerol transport via uniport (facilitated diffusion)
   Glycerol [extracellular space] => Glycerol [cytosol]
   Genes: NQ514_RS12520 [WP_007286246_1]

38. Hexadecanoate transport via proton symport
   H+ [periplasm] + Hexadecanoate (n-C16:0) [periplasm] => H+ [cytosol] + Hexadecanoate (n-C16:0) [cytosol]

39. Hydroquinone transport inout via proton symport
   H+ [extracellular space] + Hydroquinone [extracellular space] <=> H+ [cytosol] + Hydroquinone [cytosol]

40. Indoleacetaldehyde transport  extracellular
   Indole 3 acetaldehyde [cytosol] <=> Indole 3 acetaldehyde [extracellular space]

41. L isoleucine reversible transport via proton symport
   H+ [extracellular space] + L-Isoleucine [extracellular space] <=> H+ [cytosol] + L-Isoleucine [cytosol]
   Genes: brnQ [WP_007286985_1] or brnQ [WP_007287293_1]

42. Lactose transport via PEP:Pyr PTS
   Phosphoenolpyruvate [cytosol] + Lactose [extracellular space] => Pyruvate [cytosol] + Lactose-6-phosphate [cytosol]

43. Lactose transport via ABC system (import)
   ATP [cytosol] + H2O [cytosol] + Lactose [extracellular space] => ADP [cytosol] + H+ [cytosol] + Lactose [cytosol] + Phosphate [cytosol]
   Genes: NQ514_RS07800 [WP_007287040_1] and NQ514_RS07790 [WP_007287042_1] and NQ514_RS00395 [WP_007287572_1]

44. L leucine reversible transport via proton symport
   H+ [extracellular space] + L-Leucine [extracellular space] <=> H+ [cytosol] + L-Leucine [cytosol]
   Genes: brnQ [WP_007286985_1] or brnQ [WP_007287293_1]

45. L-leucine transport in via sodium symport
   L-Leucine [periplasm] + Sodium [periplasm] <=> L-Leucine [cytosol] + Sodium [cytosol]
   Genes: brnQ [WP_007286985_1]

46. Malate HNa lactate antiporter
   L-Lactate [cytosol] + Sodium [cytosol] + 2 H+ [extracellular space] + L-Malate [extracellular space] => 2 H+ [cytosol] + L-Malate [cytosol] + L-Lactate [extracellular space] + Sodium [extracellular space]
   Genes: NQ514_RS08485 [WP_039906048_1]

47. L malate reversible transport via proton symport
   H+ [extracellular space] + L-Malate [extracellular space] <=> H+ [cytosol] + L-Malate [cytosol]
   Genes: NQ514_RS07780 [WP_007287044_1]

48. Maltotriose transport via ABC system, EC 3.6.3
   ATP [cytosol] + H2O [cytosol] + Maltotriose [extracellular space] => ADP [cytosol] + H+ [cytosol] + Maltotriose [cytosol] + Phosphate [cytosol]

49. MAN1P transport inout via proton symport
   H+ [extracellular space] + D-Mannose 1-phosphate [extracellular space] <=> H+ [cytosol] + D-Mannose 1-phosphate [cytosol]

50. MAN6P transport inout via proton symport
   H+ [extracellular space] + D-Mannose 6-phosphate [extracellular space] <=> H+ [cytosol] + D-Mannose 6-phosphate [cytosol]

51. D-mannose transport via PEP:Pyr PTS
   Phosphoenolpyruvate [cytosol] + D-Mannose [extracellular space] => D-Mannose 6-phosphate [cytosol] + Pyruvate [cytosol]
   Genes: NQ514_RS11530 [WP_007287473_1] or (NQ514_RS11630 [WP_007287452_1] and ptsP [WP_007287453_1] and NQ514_RS11530 [WP_007287473_1])

52. L-methionine transport via ABC system
   ATP [cytosol] + H2O [cytosol] + L-Methionine [extracellular space] => ADP [cytosol] + H+ [cytosol] + L-Methionine [cytosol] + Phosphate [cytosol]
   Genes: NQ514_RS04515 [WP_007286103_1] and NQ514_RS04510 [WP_007286104_1] and NQ514_RS04505 [WP_007286105_1]

53. Magnesium transport via ABC system, EC 3.6.3.2
   ATP [cytosol] + H2O [cytosol] + Magnesium [extracellular space] => ADP [cytosol] + H+ [cytosol] + Magnesium [cytosol] + Phosphate [cytosol]
   Genes: NQ514_RS07405 [WP_007287122_1]

54. Mannitol transport via PEP:Pyr PTS
   Phosphoenolpyruvate [cytosol] + D-Mannitol [extracellular space] => D-Mannitol 1-phosphate [cytosol] + Pyruvate [cytosol]
   Genes: NQ514_RS02065 [WP_007285881_1] and NQ514_RS11630 [WP_007287452_1] and ptsP [WP_007287453_1]

55. Molybdate transport via ABC system, EC 3.6.3.29
   ATP [cytosol] + H2O [cytosol] + Molybdate [extracellular space] => ADP [cytosol] + H+ [cytosol] + Molybdate [cytosol] + Phosphate [cytosol]
   Genes: (NQ514_RS12610 [WP_007286264_1] and modB [WP_007286265_1] and WP_007286266.1) or (NQ514_RS12610 [WP_007286264_1] and modB [WP_007286265_1] and WP_007286266.1 and WP_039905705.1)

56. Methanesulfonate transport via ABC system
   ATP [cytosol] + H2O [cytosol] + Methanesulfonate [extracellular space] => ADP [cytosol] + H+ [cytosol] + Methanesulfonate [cytosol] + Phosphate [cytosol]
   Genes: NQ514_RS09565 [WP_007286655_1] and NQ514_RS09560 [WP_007286656_1] and WP_007286657.1

57. Sodium proton antiporter (H:NA is 2)
   Sodium [cytosol] + 2 H+ [extracellular space] => 2 H+ [cytosol] + Sodium [extracellular space]
   Genes: nhaA [WP_007287067_1] or (NQ514_RS11040 [WP_007287947_1] and NQ514_RS08485 [WP_039906048_1])

58. O-antigen unit (O5) translocase
   H+ [periplasm] + Undecaprenyl diphosphate galactose-rhamnose-mannose-abequose-acetyl [cytosol] => H+ [cytosol] + Undecaprenyl diphosphate galactose-rhamnose-mannose-abequose-acetyl [periplasm]

59. O-antigen unit (O5) translocase
   Undecaprenyl diphosphate galactose-rhamnose-mannose-abequose-acetyl [periplasm] => Undecaprenyl diphosphate galactose-rhamnose-mannose-abequose-acetyl [extracellular space]

60. Octadecanoate transport via proton symport
   H+ [periplasm] + Octadecanoate (n-C18:0) [periplasm] => H+ [cytosol] + Octadecanoate (n-C18:0) [cytosol]

61. Octadecenoate transport via proton symport
   H+ [periplasm] + Octadecenoate (n-C18:1) [periplasm] => H+ [cytosol] + Octadecenoate (n-C18:1) [cytosol]

62. PACt2r
   H+ [extracellular space] + Phenylacetic acid [extracellular space] <=> H+ [cytosol] + Phenylacetic acid [cytosol]

63. Phosphate transport via ABC system, EC 3.6.3.27
   ATP [cytosol] + H2O [cytosol] + Phosphate [extracellular space] => ADP [cytosol] + H+ [cytosol] + 2 Phosphate [cytosol]
   Genes: pstB [WP_007286095_1] or (pstB [WP_007286095_1] and pstA [WP_007286096_1] and NQ514_RS04540 [WP_007286098_1] and WP_078687978.1)

64. Phosphate transport in/out via three Na+ symporter
   3 Sodium [extracellular space] + Phosphate [extracellular space] => 3 Sodium [cytosol] + Phosphate [cytosol]
   Genes: NQ514_RS10885 [WP_007287913_1]

65. L-proline transport via ABC system
   ATP [cytosol] + H2O [cytosol] + L-Proline [extracellular space] => ADP [cytosol] + H+ [cytosol] + Phosphate [cytosol] + L-Proline [cytosol]
   Genes: NQ514_RS09560 [WP_007286656_1] and NQ514_RS09570 [WP_039905961_1]

66. Raffinose transport in via proton symport
   H+ [extracellular space] + Raffinose [extracellular space] => H+ [cytosol] + Raffinose [cytosol]

67. Riboflavin transport in via proton symport
   H+ [extracellular space] + Riboflavin [extracellular space] => H+ [cytosol] + Riboflavin [cytosol]
   Genes: NQ514_RS02240 [WP_007285846_1]

68. Ferredoxin:NAD oxidoreductase ( 2 protons traslocation)
   3 H+ [cytosol] + NAD+ [cytosol] + Ferredoxin (reduced form 4:2) [cytosol] => NADH [cytosol] + 2 H+ [extracellular space] + Ferredoxin (oxidized form 4:2) [cytosol]
   Genes: NQ514_RS05780 [WP_007286593_1] and rsxA [WP_007286594_1] and rsxE [WP_007286595_1] and NQ514_RS05765 [WP_007286596_1] and rsxC [WP_007286598_1] and NQ514_RS05760 [WP_039905913_1]

69. Salicin transport via PEP:Pyr PTS
   Phosphoenolpyruvate [cytosol] + Salicin [extracellular space] => Pyruvate [cytosol] + Salicin 6-phosphate [cytosol]

70. Sulfur diffusion
   Sulfur [extracellular space] <=> Sulfur [cytosol]
   Genes: none (spontaneous)

71. Sucrose transport via PEP:Pyr PTS
   Phosphoenolpyruvate [cytosol] + Sucrose [extracellular space] => Pyruvate [cytosol] + Sucrose 6-phosphate [cytosol]
   Genes: NQ514_RS01805 [WP_007285328_1] or (NQ514_RS01805 [WP_007285328_1] and NQ514_RS11630 [WP_007287452_1] and ptsP [WP_007287453_1])

72. Thymidine transport in via proton symport
   H+ [extracellular space] + Thymidine [extracellular space] => H+ [cytosol] + Thymidine [cytosol]
   Genes: NQ514_RS09065 [WP_007286758_1]

73. Thymine transport inout via proton symport
   H+ [extracellular space] + Thymine [extracellular space] <=> H+ [cytosol] + Thymine [cytosol]

74. L tryptophan reversible transport via proton symport
   H+ [extracellular space] + L-Tryptophan [extracellular space] <=> H+ [cytosol] + L-Tryptophan [cytosol]
   Genes: NQ514_RS08695 [WP_007286839_1]

75. Tetradecanoate transport via proton symport
   H+ [periplasm] + Tetradecanoate (n-C14:0) [periplasm] => H+ [cytosol] + Tetradecanoate (n-C14:0) [cytosol]

76. Urate permease
   H+ [extracellular space] + Urate [extracellular space] <=> H+ [cytosol] + Urate [cytosol]

77. L valine reversible transport via proton symport
   H+ [extracellular space] + L-Valine [extracellular space] <=> H+ [cytosol] + L-Valine [cytosol]
   Genes: brnQ [WP_007286985_1] or brnQ [WP_007287293_1]

78. Xanthine transport in via proton symport
   H+ [extracellular space] + Xanthine [extracellular space] => H+ [cytosol] + Xanthine [cytosol]
   Genes: NQ514_RS09750 [WP_007287671_1]

79. Zinc transport out via antiport
   Zinc [cytosol] + H+ [extracellular space] + Potassium [extracellular space] => H+ [cytosol] + Potassium [cytosol] + Zinc [extracellular space]
   Genes: NQ514_RS09045 [WP_007286762_1]

80. Cobalt transport via ABC system
   ATP [cytosol] + H2O [cytosol] + Co2+ [extracellular space] => ADP [cytosol] + Co2+ [cytosol] + H+ [cytosol] + Phosphate [cytosol]
   Genes: (NQ514_RS01740 [WP_007285315_1] and NQ514_RS01745 [WP_007285316_1] and NQ514_RS01750 [WP_007285317_1]) or (NQ514_RS01745 [WP_007285316_1] and cbiQ [WP_007286481_1] and NQ514_RS13675 [WP_007286482_1])

81. Cobalt (Co+2) transport via diffusion (extracellular to cytoplasm)
   Co2+ [cytosol] <=> Co2+ [extracellular space]

82. Nitrite transport in via proton symport, reversible
   H+ [extracellular space] + Nitrite [extracellular space] <=> H+ [cytosol] + Nitrite [cytosol]
   Genes: NQ514_RS10000 [WP_007287727_1]

83. Nitrite transport out via proton antiport
   Nitrite [cytosol] + H+ [extracellular space] => H+ [cytosol] + Nitrite [extracellular space]
   Genes: NQ514_RS10000 [WP_007287727_1]

84. D-ribose transport via ABC system, EC 3.6.3.17
   ATP [cytosol] + H2O [cytosol] + D-Ribose [extracellular space] => ADP [cytosol] + H+ [cytosol] + Phosphate [cytosol] + D-Ribose [cytosol]
   Genes: NQ514_RS02170 [WP_007285860_1] and NQ514_RS02165 [WP_007285861_1] and NQ514_RS02160 [WP_007285862_1] and rbsD [WP_007285863_1]

85. D ribose transport out via ABC system
   ATP [cytosol] + H2O [cytosol] + D-Ribose [cytosol] => ADP [cytosol] + H+ [cytosol] + Phosphate [cytosol] + D-Ribose [extracellular space]
   Genes: NQ514_RS02170 [WP_007285860_1] and NQ514_RS02165 [WP_007285861_1] and NQ514_RS02160 [WP_007285862_1] and rbsD [WP_007285863_1]

Genes: NQ514_RS09065, NQ514_RS03530, NQ514_RS04675, NQ514_RS04395, NQ514_RS02960, NQ514_RS02885, NQ514_RS04350, NQ514_RS09045, NQ514_RS09560, NQ514_RS09570, NQ514_RS01740, NQ514_RS01745, NQ514_RS01750, cbiQ, NQ514_RS13675, NQ514_RS07525, NQ514_RS11505, NQ514_RS04850, feoB, obgE, NQ514_RS03400, NQ514_RS10910, NQ514_RS07450, NQ514_RS07430, NQ514_RS07425, NQ514_RS10555, abc-f, NQ514_RS03165, NQ514_RS11530, NQ514_RS09970, NQ514_RS11630, ptsP, NQ514_RS07780, NQ514_RS05120, NQ514_RS00675, WP_007287010.1, WP_007287011.1, NQ514_RS12995, NQ514_RS13000, NQ514_RS06110, NQ514_RS07300, NQ514_RS04320, NQ514_RS13465, NQ514_RS12520, brnQ, NQ514_RS07800, NQ514_RS07790, NQ514_RS00395, NQ514_RS08485, NQ514_RS04515, NQ514_RS04510, NQ514_RS04505, NQ514_RS07405, NQ514_RS02065, NQ514_RS12610, modB, WP_007286266.1, WP_039905705.1, NQ514_RS09565, WP_007286657.1, nhaA, NQ514_RS11040, NQ514_RS10000, pstB, pstA, NQ514_RS04540, WP_078687978.1, NQ514_RS10885, NQ514_RS02170, NQ514_RS02165, NQ514_RS02160, rbsD, NQ514_RS02240, NQ514_RS05780, rsxA, rsxE, NQ514_RS05765, rsxC, NQ514_RS05760, NQ514_RS01805, NQ514_RS08695, NQ514_RS09750